One subsystem of SRR9222316.asm1 (Gibbons-Lab/2021_microbiome_course_data), a genome-scale metabolic model of an organism or community that the file does not name: 6 reactions and 6 genes.
The model file names no subsystems; reactions are grouped by the subsystem or pathway that their identifiers have in BiGG, VMH, KEGG or MetaCyc, so a group may be only a fragment of its pathway.

1. Myo-inositol 1-phosphatase
   H2O + 1D-myo-Inositol 1-phosphate → Myo-Inositol + Phosphate  (cytosol)
   Genes: k141_76_183

2. UDP-N-acetylglucosamine diphosphorylase
   N-Acetyl-D-glucosamine 1-phosphate + UTP + H+ → Diphosphate + UDP-N-acetyl-D-glucosamine  (cytosol)
   Genes: k141_18_7

3. UDP-N-acetylglucosamine 1-carboxyvinyltransferase
   Phosphoenolpyruvate + UDP-N-acetyl-D-glucosamine → Phosphate + UDP-N-acetyl-3-O-(1-carboxyvinyl)-D-glucosamine  (cytosol)
   Genes: k141_26_1 or k141_58_8

4. UDP-N-acetylglucosamine-N-acetylmuramyl-(pentapeptide)pyrophosphoryl-undecaprenol N-acetylglucosamine transferase
   Undecaprenyl-diphospho-N-acetylmuramoyl-L-alanyl-gamma-D-glutamyl-L-lysyl-D-alanyl-D-alanine + UDP-N-acetyl-D-glucosamine ⇌ Undecaprenyl-diphospho-N-acetylmuramoyl-(N-acetylglucosamine)-L-alanyl-gamma-D-glutamyl-L-lysyl-D-alanyl-D-alanine + UDP + H+  (cytosol)
   Genes: k141_44_62

5. Diacylglycerol kinase
   ATP + 1,2-diacyl-sn-glycerol 3-phosphate (MRSA) → ADP + H+ + Phosphatidic acid  (cytosol)
   Genes: k141_12_45

6. Phosphatidate phosphatase
   H2O + Phosphatidic acid → 1,2-diacyl-sn-glycerol 3-phosphate (MRSA) + Phosphate  (cytosol)

Subsystem: Cell Wall/Membrane/Envelope Metabolism